One subsystem of SRR9220211.asm1 (Gibbons-Lab/2021_microbiome_course_data), a genome-scale metabolic model of an organism or community that the file does not name: 96 reactions and 49 genes.
The model file names no subsystems; reactions are grouped by the subsystem or pathway that their identifiers have in BiGG, VMH, KEGG or MetaCyc, so a group may be only a fragment of its pathway.

1. Adenylate kinase, EC 2.7.4.3
   AMP + ATP ⇌ 2 ADP  (cytosol)
   Genes: k141_458_96

2. Adentylate kinase (GTP), EC 2.7.4.10, 2.7.4.4
   AMP + GTP ⇌ ADP + GDP  (cytosol)
   Genes: k141_287_28 or k141_458_96

3. Adenylate cyclase, EC 4.6.1.1
   ATP → CAMP + Diphosphate  (cytosol)
   Genes: k141_185_5

4. 3',5'-cyclic-nucleotide phosphodiesterase, EC 3.1.4.17, 3.1.4.53
   CAMP + H2O → AMP + H+  (cytosol)
   Genes: k141_320_29

5. ADPribose diphosphatase, EC 3.6.1.13
   ADPribose + H2O → AMP + 2 H+ + Alpha-D-Ribose 5-phosphate  (cytosol)
   Genes: k141_97_4

6. Ap4A synthetase, EC 2.7.7
   2 ATP + H+ → P1,P4-Bis(5'-adenosyl) tetraphosphate + Diphosphate  (cytosol)
   Genes: k141_435_1

7. Ap4A hydrolase, EC 3.6.1.41
   P1,P4-Bis(5'-adenosyl) tetraphosphate + H2O → 2 ADP + 2 H+  (cytosol)

8. ATP amine hydrolysis (spontaneous), EC 3.5.4.17, 3.5.4.18
   ATP + H2O + H+ → ITP + Ammonium  (cytosol)
   Genes: none (spontaneous)

9. Adentylate kinase (ITP)
   AMP + ITP ⇌ ADP + IDP  (cytosol)
   Genes: k141_458_96

10. Nucleoside-triphosphatase (ITP), EC 3.6.1.5
   H2O + ITP → H+ + IDP + Phosphate  (cytosol)
   Genes: k141_287_37

11. Nucleoside triphosphate pyrophosphorylase (itp), EC 3.6.1.-, 3.6.1.8, 3.6.1.9
   H2O + ITP → H+ + IMP + Diphosphate  (cytosol)
   Genes: k141_481_12

12. Cytosine deaminase, EC 3.5.4.1
   Cytosine + H2O + H+ → Ammonium + Uracil  (cytosol)
   Genes: k141_237_44

13. Dihydrouracil dehydrogenase (NAD), EC 1.3.1.1
   5,6-dihydrouracil + NAD+ ⇌ H+ + NADH + Uracil  (cytosol)
   Genes: k141_111_6

14. Deoxyuridine phosphorylase, EC 2.4.2.1, 2.4.2.2, 2.4.2.3, 2.4.2.4
   Deoxyuridine + Phosphate ⇌ 2-Deoxy-D-ribose 1-phosphate + Uracil  (cytosol)
   Genes: k141_852_14 or k141_852_15 or k141_852_23

15. Purine-nucleoside phosphorylase (Deoxyadenosine), EC 2.4.2.1
   Deoxyadenosine + Phosphate ⇌ 2-Deoxy-D-ribose 1-phosphate + Adenine  (cytosol)
   Genes: k141_852_14 or k141_852_15

16. Purine-nucleoside phosphorylase (Deoxyguanosine), EC 2.4.2.1, 2.4.2.4
   Deoxyguanosine + Phosphate ⇌ 2-Deoxy-D-ribose 1-phosphate + Guanine  (cytosol)
   Genes: k141_852_14 or k141_852_15

17. Purine-nucleoside phosphorylase (Deoxyinosine), EC 2.4.2.1, 2.4.2.4
   Deoxyinosine + Phosphate ⇌ 2-Deoxy-D-ribose 1-phosphate + Hypoxanthine  (cytosol)
   Genes: k141_852_14 or k141_852_15

18. Thymidine phosphorylase, EC 2.4.2.2, 2.4.2.4
   Phosphate + Thymidine ⇌ 2-Deoxy-D-ribose 1-phosphate + Thymine  (cytosol)
   Genes: k141_852_15 or k141_852_23

19. Hypoxanthine phosphoribosyltransferase (Hypoxanthine), EC 2.4.2.8
   Hypoxanthine + 5-Phospho-alpha-D-ribose 1-diphosphate → IMP + Diphosphate  (cytosol)
   Genes: k141_435_5

20. Purine-nucleoside phosphorylase (Inosine), EC 2.4.2.1, 2.4.2.15
   Inosine + Phosphate ⇌ Hypoxanthine + Alpha-D-Ribose 1-phosphate  (cytosol)
   Genes: k141_852_14 or k141_852_15

21. Purine-nucleoside phosphorylase (Adenosine), EC 2.4.2.1
   Adenosine + Phosphate ⇌ Adenine + Alpha-D-Ribose 1-phosphate  (cytosol)
   Genes: k141_852_14 or k141_852_15

22. Adenine deaminase, EC 3.5.4.2
   Adenine + H2O + H+ → Hypoxanthine + Ammonium  (cytosol)
   Genes: k141_413_11

23. Adenine phosphoribosyltransferase, EC 2.4.2.7, 2.4.2.8
   Adenine + 5-Phospho-alpha-D-ribose 1-diphosphate → AMP + Diphosphate  (cytosol)
   Genes: k141_111_4 or k141_111_57 or k141_287_19 or k141_435_5

24. Purine-nucleoside phosphorylase (Guanosine), EC 2.4.2.1, 2.4.2.15
   Guanosine + Phosphate ⇌ Guanine + Alpha-D-Ribose 1-phosphate  (cytosol)
   Genes: k141_852_14 or k141_852_15

25. Guanine phosphoribosyltransferase, EC 2.4.2.22, 2.4.2.7, 2.4.2.8
   Guanine + 5-Phospho-alpha-D-ribose 1-diphosphate → GMP + Diphosphate  (cytosol)
   Genes: k141_111_57 or k141_287_19 or k141_435_5

26. Guanylate kinase (GMP:ATP), EC 2.7.4.8
   ATP + GMP ⇌ ADP + GDP  (cytosol)
   Genes: k141_287_28 or k141_353_33

27. Purine-nucleoside phosphorylase (Xanthosine), EC 2.4.2.-, 2.4.2.1
   Phosphate + Xanthosine ⇌ Alpha-D-Ribose 1-phosphate + Xanthine  (cytosol)
   Genes: k141_852_14 or k141_852_15

28. Pyrimidine-nucleoside phosphorylase (uracil), EC 2.4.2.2, 2.4.2.3
   Phosphate + Uridine ⇌ Alpha-D-Ribose 1-phosphate + Uracil  (cytosol)
   Genes: k141_852_14 or k141_852_23

29. Uracil phosphoribosyltransferase, EC 2.4.2.9
   5-Phospho-alpha-D-ribose 1-diphosphate + Uracil → Diphosphate + UMP  (cytosol)
   Genes: k141_111_13 or k141_43_45

30. UMP kinase, EC 2.7.4.14, 2.7.4.22, 2.7.4.4
   ATP + UMP ⇌ ADP + UDP  (cytosol)
   Genes: k141_207_78 or k141_273_30 or (k141_207_78 and k141_273_30)

31. Xanthine phosphoribosyltransferase, EC 2.4.2.22, 2.4.2.8
   5-Phospho-alpha-D-ribose 1-diphosphate + Xanthine → Diphosphate + Xanthosine 5'-phosphate  (cytosol)
   Genes: k141_435_5 or k141_582_53

32. Cytidine deaminase, EC 3.5.4.5
   Cytidine + H2O + H+ → Ammonium + Uridine  (cytosol)
   Genes: k141_852_21

33. Uridine kinase  ATPUridine, EC 2.7.1.213, 2.7.1.48
   ATP + Uridine → ADP + H+ + UMP  (cytosol)
   Genes: k141_321_48

34. Uridine kinase (GTP:Uridine), EC 2.7.1.48
   GTP + Uridine → GDP + H+ + UMP  (cytosol)
   Genes: k141_321_48

35. ATP:cytidine 5'-phosphotransferase, EC 2.7.1.213, 2.7.1.48
   ATP + Cytidine → ADP + CMP + H+  (cytosol)
   Genes: k141_321_48

36. Cytidine kinase (GTP), EC 2.7.1.213, 2.7.1.48
   Cytidine + GTP → CMP + GDP + H+  (cytosol)
   Genes: k141_321_48

37. Cytidylate kinase (CMP), EC 2.7.4.14, 2.7.4.25
   ATP + CMP ⇌ ADP + CDP  (cytosol)
   Genes: k141_207_78

38. Nucleoside-diphosphate kinase (ATP:CDP), EC 2.7.4.6
   ATP + CDP ⇌ ADP + CTP  (cytosol)
   Genes: k141_458_96 or k141_53_37 or k141_68_1

39. Nucleoside-triphosphatase (CTP), EC 3.6.1.15, 3.6.1.5
   CTP + H2O → CDP + H+ + Phosphate  (cytosol)
   Genes: k141_237_47 or k141_287_37 or k141_481_12

40. Pyruvate kinase(4), EC 2.7.1.40
   CDP + H+ + Phosphoenolpyruvate → CTP + Pyruvate  (cytosol)
   Genes: k141_68_1

41. Nucleoside triphosphate pyrophosphorylase (ctp), EC 3.6.1.65, 3.6.1.8, 3.6.1.9
   CTP + H2O → CMP + H+ + Diphosphate  (cytosol)
   Genes: k141_320_31

42. Ribonucleoside triphosphate reductase  CTP, EC 1.17.4.2
   CTP + Reduced thioredoxin → DCTP + H2O + Oxidized thioredoxin  (cytosol)
   Genes: k141_320_48 or k141_405_2 or (k141_405_1 and k141_405_2)

43. Nucleoside-diphosphate kinase (ATP:dCDP), EC 2.7.4.6
   ATP + DCDP ⇌ ADP + DCTP  (cytosol)
   Genes: k141_458_96 or k141_53_37

44. Nucleoside triphosphate pyrophosphorylase (dctp), EC 3.6.1.12, 3.6.1.65, 3.6.1.9
   DCTP + H2O → DCMP + H+ + Diphosphate  (cytosol)
   Genes: k141_320_31

45. Cytidylate kinase (dCMP), EC 2.7.4.13, 2.7.4.14, 2.7.4.25
   ATP + DCMP ⇌ ADP + DCDP  (cytosol)
   Genes: k141_207_78

46. Ribonucleoside-triphosphate reductase (CTP) (flavodoxin)
   CTP + Flavodoxin (reduced) - obsolete → DCTP + Flavodoxin (oxidized) - obsolete + H2O  (cytosol)
   Genes: k141_405_2 or (k141_405_1 and k141_405_2)

47. Ribonucleoside-diphosphate reductase (CDP), EC 1.17.4.1
   CDP + Reduced thioredoxin → DCDP + H2O + Oxidized thioredoxin  (cytosol)
   Genes: k141_105_4 or k141_320_48 or k141_854_64 or (k141_320_48 and k141_854_64) or (k141_854_63 and k141_854_64)

48. Ribonucleoside-diphosphate reductase (CDP) (glutaredoxin)
   CDP + Glutaredoxin (reduced) → DCDP + Glutaredoxin (oxidized) + H2O  (cytosol)
   Genes: k141_854_64 or (k141_854_63 and k141_854_64)

49. Deoxyadenosine deaminase, EC 3.5.4.4
   Deoxyadenosine + H2O + H+ → Deoxyinosine + Ammonium  (cytosol)
   Genes: k141_237_44

50. Deoxyadenylate kinase, EC 2.7.4.11, 2.7.4.13, 2.7.4.3
   ATP + DAMP ⇌ ADP + DADP  (cytosol)
   Genes: k141_458_96

51. Nucleoside-diphosphate kinase (ATP:dADP), EC 2.7.4.6
   ATP + DADP ⇌ ADP + DATP  (cytosol)
   Genes: k141_458_96 or k141_53_37

52. DATP amine hydrolysis (spontaneous)
   DATP + H2O + H+ → DITP(4-) + Ammonium  (cytosol)
   Genes: none (spontaneous)

53. Nucleoside-triphosphatase (dITP)
   DITP(4-) + H2O → DIDP; 2'-deoxyinosine-5'-diphosphate(3-) + H+ + Phosphate  (cytosol)
   Genes: k141_481_12

54. Nucleoside triphosphate pyrophosphorylase (ditp), EC 3.6.1.-, 3.6.1.66
   DITP(4-) + H2O → DIMP C10H12N4O7P + H+ + Diphosphate  (cytosol)
   Genes: k141_481_12

55. 5'-nucleotidase (dIMP)
   DIMP C10H12N4O7P + H2O → Deoxyinosine + Phosphate  (cytosol)

56. Deoxycytidine deaminase, EC 3.5.4.5
   Deoxycytidine + H2O + H+ → Deoxyuridine + Ammonium  (cytosol)
   Genes: k141_852_21

57. Deoxyuridine kinase (ATP:Deoxyuridine), EC 2.7.1.145, 2.7.1.21
   ATP + Deoxyuridine → ADP + DUMP + H+  (cytosol)
   Genes: k141_43_39

58. Thymidylate synthase, EC 2.1.1.45
   DUMP + 5,10-Methylenetetrahydrofolate → 7,8-Dihydrofolate + DTMP  (cytosol)
   Genes: k141_207_64

59. DTMP kinase, EC 2.7.4.12, 2.7.4.13, 2.7.4.9
   ATP + DTMP ⇌ ADP + DTDP  (cytosol)
   Genes: k141_221_9

60. Nucleoside-diphosphate kinase (ATP:dTDP), EC 2.7.4.6
   ATP + DTDP ⇌ ADP + DTTP  (cytosol)
   Genes: k141_458_96 or k141_53_37

61. Nucleoside triphosphate pyrophosphorylase (dttp), EC 3.6.1.19, 3.6.1.9
   DTTP + H2O → DTMP + H+ + Diphosphate  (cytosol)
   Genes: k141_321_7

62. Uridylate kinase (dUMP), EC 2.7.4.13, 2.7.4.4, 2.7.4.9
   ATP + DUMP ⇌ ADP + DUDP  (cytosol)
   Genes: k141_207_78 or k141_221_9 or k141_273_30

63. Nucleoside-diphosphate kinase (ATP:dUDP), EC 2.7.4.6
   ATP + DUDP ⇌ ADP + DUTP  (cytosol)
   Genes: k141_458_96 or k141_53_37

64. DUTP diphosphatase, EC 3.6.1.-, 3.6.1.23, 3.6.1.9
   DUTP + H2O → DUMP + H+ + Diphosphate  (cytosol)
   Genes: k141_271_9

65. Deoxyguanylate kinase (dGMP:ATP), EC 2.7.4.12, 2.7.4.13, 2.7.4.8
   ATP + DGMP ⇌ ADP + DGDP  (cytosol)
   Genes: k141_287_28 or k141_353_33

66. Nucleoside-diphosphate kinase (ATP:dGDP), EC 2.7.4.6
   ATP + DGDP ⇌ ADP + DGTP  (cytosol)
   Genes: k141_458_96 or k141_53_37

67. GTP diphosphohydrolase, EC 3.6.1.5
   GTP + 2 H2O → GMP + 2 H+ + 2 Phosphate  (cytosol)
   Genes: k141_413_28

68. GTP amine hydrolysis (spontaneous)
   GTP + H2O + H+ → Ammonium + XTP  (cytosol)
   Genes: none (spontaneous)

69. Nucleoside triphosphate pyrophosphorylase (xtp), EC 3.6.1.-, 3.6.1.66
   H2O + XTP → H+ + Diphosphate + Xanthosine 5'-phosphate  (cytosol)
   Genes: k141_481_12

70. Guanylate cyclase, EC 4.6.1.1, 4.6.1.2
   GTP → 3',5'-Cyclic GMP + Diphosphate  (cytosol)
   Genes: k141_823_1

71. 3',5'-cyclic-nucleotide phosphodiesterase, EC 3.1.4.17, 3.1.4.35
   3',5'-Cyclic GMP + H2O → GMP + H+  (cytosol)
   Genes: k141_320_29

72. Nucleoside-diphosphate kinase (ATP:GDP), EC 2.7.4.6
   ATP + GDP ⇌ ADP + GTP  (cytosol)
   Genes: k141_458_96 or k141_53_37 or k141_68_1

73. Nucleoside-diphosphate kinase (ATP:UDP), EC 2.7.4.6
   ATP + UDP ⇌ ADP + UTP  (cytosol)
   Genes: k141_458_96 or k141_53_37

74. Nucleoside triphosphate pyrophosphorylase (utp), EC 3.6.1.8, 3.6.1.9
   H2O + UTP → H+ + Diphosphate + UMP  (cytosol)
   Genes: k141_321_7

75. Ribonucleoside triphosphate reductase  UTP, EC 1.17.4.2
   Reduced thioredoxin + UTP → DUTP + H2O + Oxidized thioredoxin  (cytosol)
   Genes: k141_320_48 or k141_405_2 or (k141_405_1 and k141_405_2)

76. Ribonucleoside-triphosphate reductase (UTP) (flavodoxin)
   Flavodoxin (reduced) - obsolete + UTP → DUTP + Flavodoxin (oxidized) - obsolete + H2O  (cytosol)
   Genes: k141_405_2 or (k141_405_1 and k141_405_2)

77. Nicotinate-nucleotide adenylyltransferase, EC 2.7.7.1, 2.7.7.18
   ATP + H+ + Nicotinate D-ribonucleotide ⇌ Deamino-NAD+ + Diphosphate  (cytosol)
   Genes: k141_555_30

78. 5'-nucleotidase (AMP), EC 3.1.3.5
   AMP + H2O → Adenosine + Phosphate  (cytosol)
   Genes: k141_237_47

79. Adenosine deaminase, EC 3.5.4.4
   Adenosine + H2O + H+ → Inosine + Ammonium  (cytosol)
   Genes: k141_237_44

80. Inosine hydrolase, EC 3.2.2.1, 3.2.2.2, 3.2.2.8
   H2O + Inosine → Hypoxanthine + D-Ribose  (cytosol)
   Genes: k141_320_4

81. Adenosine kinase, EC 2.7.1.20, 2.7.1.74
   Adenosine + ATP → ADP + AMP + H+  (cytosol)
   Genes: k141_458_96

82. Nucleoside-triphosphatase (GTP), EC 3.6.1.15, 3.6.1.5, 3.6.5.1, 3.6.5.2, 3.6.5.3, 3.6.5.4, 3.6.5.5, 3.6.5.6
   GTP + H2O → GDP + H+ + Phosphate  (cytosol)
   Genes: k141_212_6 or k141_273_19 or k141_287_37 or k141_852_8 or (k141_481_12 and k141_852_7 and k141_852_8)

83. Pyruvate kinase(2), EC 2.7.1.40
   H+ + Phosphoenolpyruvate + UDP → Pyruvate + UTP  (cytosol)
   Genes: k141_68_1

84. Pyruvate kinase(3), EC 2.7.1.40
   GDP + H+ + Phosphoenolpyruvate → GTP + Pyruvate  (cytosol)
   Genes: k141_68_1

85. Ribonucleoside-diphosphate reductase (ADP), EC 1.17.4.1
   ADP + Reduced thioredoxin → DADP + H2O + Oxidized thioredoxin  (cytosol)
   Genes: k141_105_4 or k141_320_48 or k141_854_64 or (k141_105_4 and k141_854_63) or (k141_320_48 and k141_854_64) or (k141_854_63 and k141_854_64)

86. Ribonucleoside-diphosphate reductase (ADP) (glutaredoxin)
   ADP + Glutaredoxin (reduced) → DADP + Glutaredoxin (oxidized) + H2O  (cytosol)
   Genes: k141_854_64 or (k141_854_63 and k141_854_64)

87. Ribonucleoside-diphosphate reductase (GDP), EC 1.17.4.1
   GDP + Reduced thioredoxin → DGDP + H2O + Oxidized thioredoxin  (cytosol)
   Genes: k141_105_4 or k141_320_48 or k141_854_64 or (k141_320_48 and k141_854_64) or (k141_854_63 and k141_854_64)

88. Ribonucleoside-diphosphate reductase (GDP) (glutaredoxin)
   GDP + Glutaredoxin (reduced) → DGDP + Glutaredoxin (oxidized) + H2O  (cytosol)
   Genes: k141_854_64 or (k141_854_63 and k141_854_64)

89. Ribonucleoside-diphosphate reductase (UDP), EC 1.17.4.1
   Reduced thioredoxin + UDP → DUDP + H2O + Oxidized thioredoxin  (cytosol)
   Genes: k141_105_4 or k141_320_48 or k141_854_64 or (k141_105_4 and k141_854_63) or (k141_320_48 and k141_854_64) or (k141_854_63 and k141_854_64)

90. Ribonucleoside-diphosphate reductase (UDP) (glutaredoxin)
   Glutaredoxin (reduced) + UDP → DUDP + Glutaredoxin (oxidized) + H2O  (cytosol)
   Genes: k141_854_64 or (k141_854_63 and k141_854_64)

91. Ribonucleoside triphosphate reductase  ATP, EC 1.17.4.2
   ATP + Reduced thioredoxin → DATP + H2O + Oxidized thioredoxin  (cytosol)
   Genes: k141_320_48 or k141_405_2 or (k141_405_1 and k141_405_2)

92. Ribonucleoside-triphosphate reductase (ATP) (flavodoxin)
   ATP + Flavodoxin (reduced) - obsolete → DATP + Flavodoxin (oxidized) - obsolete + H2O  (cytosol)
   Genes: k141_405_2 or (k141_405_1 and k141_405_2)

93. Ribonucleoside triphosphate reductase  GTP, EC 1.17.4.2
   GTP + Reduced thioredoxin → DGTP + H2O + Oxidized thioredoxin  (cytosol)
   Genes: k141_320_48 or k141_405_2 or (k141_405_1 and k141_405_2)

94. Ribonucleoside-triphosphate reductase (GTP) (flavodoxin)
   Flavodoxin (reduced) - obsolete + GTP → DGTP + Flavodoxin (oxidized) - obsolete + H2O  (cytosol)
   Genes: k141_405_2 or (k141_405_1 and k141_405_2)

95. Thymidine kinase (ATP:thymidine), EC 2.7.1.145, 2.7.1.21
   ATP + Thymidine → ADP + DTMP + H+  (cytosol)
   Genes: k141_43_39

96. Xanthosine hydrolase, EC 3.2.2.1
   H2O + Xanthosine → D-Ribose + Xanthine  (cytosol)
   Genes: k141_320_4

Genes: k141_237_44, k141_413_11, k141_458_96, k141_287_28, k141_185_5, k141_97_4, k141_111_4, k141_111_57, k141_287_19, k141_435_5, k141_435_1, k141_852_21, k141_321_48, k141_207_78, k141_353_33, k141_221_9, k141_111_6, k141_43_39, k141_852_14, k141_852_15, k141_852_23, k141_271_9, k141_413_28, k141_823_1, k141_320_4, k141_53_37, k141_68_1, k141_555_30, k141_237_47, k141_287_37, k141_481_12, k141_212_6, k141_273_19, k141_852_8, k141_852_7, k141_320_31, k141_321_7, k141_320_29, k141_105_4, k141_320_48, k141_854_64, k141_854_63, k141_405_2, k141_405_1, k141_207_64, k141_273_30, k141_111_13, k141_43_45, k141_582_53

Subsystem: Nucleotide Salvage Pathway